One subsystem of Zymomonas mobilis ZM4 (cnapy-org/CNApy-projects), a genome-scale metabolic model of Zymomonas mobilis: 10 reactions and 4 genes.
The model file names no subsystems; reactions are grouped by the subsystem or pathway that their identifiers have in BiGG, VMH, KEGG or MetaCyc, so a group may be only a fragment of its pathway.

reaction | equation | compartment | EC | gene rule | PMID
pyridoxine 5-phosphate synthase | 1-Deoxy-D-xylulose 5-phosphate + 3-Amino-2-oxopropyl phosphate; 1-Amino-3-(phosphohydroxy)propan-2-one => 2 H2O;Water + Orthophosphate; Phosphate; Phosphoric acid; Orthophosphoric acid + 2 H+;Hydron + Pyridoxine phosphate; Pyridoxine 5-phosphate; Pyridoxine 5'-phosphate; Pyridoxol 5'-phosphate | cytoplasm | 2.6.99.2 | Q5NLS8 [ZMO1708] | -
pyridoxamine 5'-phosphate oxidase | Ammonia; NH3 + Hydrogen peroxide; H2O2; Oxydol + Pyridoxal <=> H2O;Water + Oxygen; + Pyridoxamine; PM | cytoplasm | 1.4.3.5 | Q9RNP3 [ZMO0851] | -
pyridoxamine 5'-phosphate oxidase | H2O;Water + Oxygen; + Pyridoxamine phosphate; Pyridoxamine 5-phosphate; Pyridoxamine 5'-phosphate => Ammonia; NH3 + Pyridoxal phosphate; Pyridoxal 5-phosphate; Pyridoxal 5'-phosphate; PLP + Hydrogen peroxide; H2O2; Oxydol | cytoplasm | 1.4.3.5 | Q9RNP3 [ZMO0851] | -
pyridoxamine 5'-phosphate oxidase | Oxygen; + Pyridoxine; Pyridoxol <=> Hydrogen peroxide; H2O2; Oxydol + Pyridoxal | cytoplasm | 1.4.3.5 | Q9RNP3 [ZMO0851] | -
D-alanine transaminase | Pyridoxal phosphate; Pyridoxal 5-phosphate; Pyridoxal 5'-phosphate; PLP + D-Alanine; D-2-Aminopropionic acid; D-Ala => Pyruvate; Pyruvic acid; 2-Oxopropanoate; 2-Oxopropanoic acid; Pyroracemic acid + Pyridoxamine phosphate; Pyridoxamine 5-phosphate; Pyridoxamine 5'-phosphate | cytoplasm | - | - | -
threonine synthase | H2O;Water + O-Phospho-4-hydroxy-L-threonine; 4-(Phosphonooxy)-threonine; 4-(Phosphonooxy)-L-threonine => Orthophosphate; Phosphate; Phosphoric acid; Orthophosphoric acid + 4-Hydroxy-L-threonine; Hydroxythreonine | cytoplasm | 4.2.3.1 | Q5NL95 [ZMO1891] | -
erythrose-4-phosphate dehydrogenase | H2O;Water + NAD+; NAD; Nicotinamide adenine dinucleotide; DPN; Diphosphopyridine nucleotide; Nadide; beta-NAD+ + D-Erythrose 4-phosphate <=> NADH; DPNH; Reduced nicotinamide adenine dinucleotide + 2 H+;Hydron + 4-Phospho-D-erythronate;4-Phosphoerythronate | cytoplasm | 1.2.1.72 | - | -
4-phosphoerythronate dehydrogenase | NAD+; NAD; Nicotinamide adenine dinucleotide; DPN; Diphosphopyridine nucleotide; Nadide; beta-NAD+ + 4-Phospho-D-erythronate;4-Phosphoerythronate <=> NADH; DPNH; Reduced nicotinamide adenine dinucleotide + H+;Hydron + 2-Oxo-3-hydroxy-4-phosphobutanoate; alpha-Keto-3-hydroxy-4-phosphobutyrate; (3R)-3-Hydroxy-2-oxo-4-phosphonooxybutanoate | cytoplasm | 1.1.1.290 | - | -
phosphoserine aminotransferase | L-Glutamate; L-Glutamic acid; L-Glutaminic acid; Glutamate + 2-Oxo-3-hydroxy-4-phosphobutanoate; alpha-Keto-3-hydroxy-4-phosphobutyrate; (3R)-3-Hydroxy-2-oxo-4-phosphonooxybutanoate <=> 2-Oxoglutarate; Oxoglutaric acid; 2-Ketoglutaric acid; alpha-Ketoglutaric acid + O-Phospho-4-hydroxy-L-threonine; 4-(Phosphonooxy)-threonine; 4-(Phosphonooxy)-L-threonine | cytoplasm | 2.6.1.52 | Q5NLV2 [ZMO1684] | -
pyridoxamine 5'-phosphate oxidase | Oxygen; + Pyridoxine phosphate; Pyridoxine 5-phosphate; Pyridoxine 5'-phosphate; Pyridoxol 5'-phosphate => Pyridoxal phosphate; Pyridoxal 5-phosphate; Pyridoxal 5'-phosphate; PLP + Hydrogen peroxide; H2O2; Oxydol | cytoplasm | 1.4.3.5 | Q9RNP3 [ZMO0851] | -

Subsystem: Vitamin B6 metabolism